# Cardiolipin Biosynthesis CL(20:2(11Z,14Z)/20:5(5Z,8Z,11Z,14Z,17Z)/18:2(9Z,12Z)/18:0) (PW253358)

Organism: Homo sapiens
Category: Metabolic

## Description
Cardiolipin (CL) is an important component of the inner mitochondrial membrane where it constitutes about 20% of the total lipid composition. It is essential for the optimal function of numerous enzymes that are involved in mitochondrial energy metabolism (Wikipedia). Cardiolipin biosynthesis occurs mainly in the mitochondria, but there also exists an alternative synthesis route for CDP-diacylglycerol that takes place in the endoplasmic reticulum. This second route may supplement this pathway. All membrane-localized enzymes are coloured dark green in the image. First, dihydroxyacetone phosphate (or glycerone phosphate) from glycolysis is used by the cytosolic enzyme glycerol-3-phosphate dehydrogenase [NAD(+)] to synthesize sn-glycerol 3-phosphate. Second, the mitochondrial outer membrane enzyme glycerol-3-phosphate acyltransferase esterifies an acyl-group to the sn-1 position of sn-glycerol 3-phosphate to form 1-acyl-sn-glycerol 3-phosphate (lysophosphatidic acid or LPA). Third, the enzyme 1-acyl-sn-glycerol-3-phosphate acyltransferase converts LPA into phosphatidic acid (PA or 1,2-diacyl-sn-glycerol 3-phosphate) by esterifying an acyl-group to the sn-2 position of the glycerol backbone. PA is then transferred to the inner mitochondrial membrane to continue cardiolipin synthesis. Fourth, magnesium-dependent phosphatidate cytidylyltransferase catalyzes the conversion of PA into CDP-diacylglycerol. Fifth, CDP-diacylglycerol--glycerol-3-phosphate 3-phosphatidyltransferase synthesizes phosphatidylglycerophosphate (PGP). Sixth, phosphatidylglycerophosphatase and protein-tyrosine phosphatase dephosphorylates PGP to form phosphatidylglycerol (PG). Last, cardiolipin synthase catalyzes the synthesis of cardiolipin by transferring a phosphatidyl group from a second CDP-diacylglycerol to PG. It requires a divalent metal cation cofactor.

## Reactions among these elements
1. Dihydroxyacetone phosphate + NADH => Glycerol 3-phosphate + NAD; enzyme: Glycerol-3-phosphate dehydrogenase [NAD(+)], cytoplasmic (GPD1)
2. Eicosadienoyl-CoA + Glycerol 3-phosphate => Coenzyme A + LysoPA(20:2(11Z,14Z)/0:0); enzyme: Glycerol-3-phosphate acyltransferase (GPAM)
3. LysoPA(20:2(11Z,14Z)/0:0) + Eicosapentaenoyl-CoA => Coenzyme A + PA(20:2(11Z,14Z)/20:5(5Z,8Z,11Z,14Z,17Z)); enzyme: 1-Acyl-sn-glycerol-3-phosphate acyltransferase epsilon

## Proteins
Glycerol-3-phosphate dehydrogenase [NAD(+)], cytoplasmic (GPD1, P21695); 1-Acyl-sn-glycerol-3-phosphate acyltransferase epsilon (AGPAT5, Q9NUQ2); Phosphatidate cytidylyltransferase 2 (CDS2, O95674); CDP-diacylglycerol--glycerol-3-phosphate 3-phosphatidyltransferase, mitochondrial (PGS1, Q32NB8); Phosphatidylglycerophosphatase and protein-tyrosine phosphatase 1 (PTPMT1, Q8WUK0); Cardiolipin synthase (CRLS1, Q9UJA2); Glycerol-3-phosphate acyltransferase

## Genes in the diagram
GPAM

## Metabolites
CDP-DG(18:2(9Z,12Z)/18:0); Coenzyme A; Cytidine monophosphate; Cytidine triphosphate; Dihydroxyacetone phosphate; Eicosadienoyl-CoA; Eicosapentaenoyl-CoA; Glycerol 3-phosphate; Hydrogen Ion; LysoPA(20:2(11Z,14Z)/0:0); NAD; NADH; PA(20:2(11Z,14Z)/20:5(5Z,8Z,11Z,14Z,17Z)); PG(16:0/16:0); Phosphate; Pyrophosphate; Water

## References
PMID 16678169, PMID 21173190, PMID 22409430, PMID 16460752